Nitrogen metabolism in an organism or community that the file does not name
Subsystem of bin_6.draft (msysbio/microbetag), a genome-scale metabolic model of an organism or community that the file does not name. It holds 6 reactions and 5 genes.
The model file names no subsystems; reactions are grouped by the subsystem or pathway that their identifiers have in BiGG, VMH, KEGG or MetaCyc, so a group may be only a fragment of its pathway.

- H2O + NO + Oxidized azurin <=> 2 H+ + Nitrite + Reduced azurin in the cytosol. nitric-oxide:oxidized azurin oxidoreductase (EC 1.7.2.1), encoded by bin_6.peg.1403.
- 3 NADH + 5 H+ + Nitrite => 2 H2O + 3 NAD + NH3 in the cytosol. ammonium-hydroxide:NADP+ oxidoreductase (EC 1.6.6.-, 1.7.1.15, 1.7.1.4), encoded by bin_6.peg.2022 and bin_6.peg.2020 and bin_6.peg.2021.
- 3 NADPH + 5 H+ + Nitrite => 2 H2O + 3 NADP + NH3 in the cytosol. Nitrite reductase (NAD(P)H) (EC 1.7.1.4), encoded by bin_6.peg.2021 or bin_6.peg.2020.
- H2O + Cytochrome c3+ + NO <=> 2 H+ + Nitrite + Cytochrome c2+ in the cytosol. nitric-oxide:ferricytochrome-c oxidoreductase (EC 1.7.2.1), encoded by bin_6.peg.1403.
- H+ + H2CO3 <=> H2O + CO2 in the cytosol. carbonate hydro-lyase (carbon-dioxide-forming) (EC 4.2.1.1), encoded by bin_6.peg.5636.
- 2 H+ + Carbamate => CO2 + NH3 in the cytosol. carbamate hydro-lyase (EC 3.5.1.110, 4.2.1.104), no gene assigned.